A KEGG organism pathway
Organism: Chlorobium phaeobacteroides DSM 266 (Prokaryotes > Bacteria > Chlorobiota > Chlorobium)
Projected from a reference pathway through KEGG orthologs, so not all of it need apply to this organism.

Genes:
  Cpha266_1188: heat shock protein Hsp90 [K04079]
  Cpha266_0865: heat shock protein Hsp20 [K13993]
  Cpha266_2316: heat shock protein Hsp20 [K13993]

This pathway is Protein processing in endoplasmic reticulum - Chlorobium phaeobacteroides DSM 266.
KEGG pathway cph04141
Class: Genetic Information Processing > Folding, sorting and degradation
